Sphingolipid metabolism in Homo sapiens
Subsystem of blankName (saracardoso/Metabolic_Models), a genome-scale metabolic model of Homo sapiens. It holds 120 reactions and 134 genes.

- H+ + palmitoyl-CoA + serine -> 3-dehydrosphinganine + CO2 + CoA in the cytosol. MAR00738 (EC 2.3.1.50), encoded by SPTLC1 and SPTLC2 and SPTLC3. PMID 17023427, 9363775, 17331073, 11242114, 10722674, 12704216, 1317856. KEGG R01281; MetaNetX MNXR104347.
- 3-dehydrosphinganine + H+ + NADPH -> NADP+ + sphinganine in the cytosol. MAR00741 (EC 1.1.1.102), encoded by KDSR. PMID 15328338, 1317856. Rhea 22642, 22640; KEGG R02978; MetaNetX MNXR94866.
- ATP + sphinganine -> ADP + H+ + sphinganine-1-phosphate in the cytosol. MAR00744 (EC 2.7.1.91), encoded by SPHK2 or DBP or SPHK1. PMID 10947957, 10751414, 10802064, 11410609, 2061324. KEGG R02976; MetaNetX MNXR104439.
- H2O + sphinganine-1-phosphate -> Pi + sphinganine in the cytosol. MAR00746 (EC 3.1.3.4), encoded by PLPP1 or LPIN2 or LPIN3 or LPIN1 or PLPP2 or PLPP3. PMID 12411432, 12815058, 7575445. KEGG R06520; MetaNetX MNXR104280.
- sphinganine + acyl-CoA pool -> CoA + dihydroceramide pool + H+ in the cytosol. MAR00750 (EC 2.3.1.24), encoded by CERS4 or CERS5 or CERS2 or CERS3 or CERS6 or CERS1. PMID 16793762, 16100120, 18165233, 1317856, 9655376.
- dihydroceramide pool + H2O <-> sphinganine + fatty acid pool in the cytosol. MAR00753 (EC 3.5.1.23), encoded by ACER3 or ASAH1 or ACER1 or ACER2 or ASAH2. PMID 12133002, 4475632, 5810070. KEGG R06518.
- dihydroceramide pool + H+ + NADPH + O2 -> ceramide pool + 2 H2O + NADP+ in the cytosol. MAR00754 (EC 1.14.-.-), encoded by DEGS1 or DEGS2. PMID 11937514, 9188692, 16137923, 9312549, 9677340, 8449895, 10880336, 10722759, 11937514, 8449895, 11937514, 10722759, 11937514, 8449895, 10880336, 10722759, 10880336. MetaNetX MNXR103716.
- ceramide pool + PC-LD pool -> 1,2-diacylglycerol-LD-PC pool + SM pool in the cytosol. MAR00736 (EC 2.7.8.27), encoded by SGMS2 or SGMS1. PMID 17449912, 14685263, 19233134, 4339164, 4817756, 17982138. KEGG R08969; MetaNetX MNXR124952.
- H2O + SM pool -> ceramide pool + H+ + phosphocholine in the cytosol. MAR00795 (EC 3.1.4.12), encoded by SMPD3 or SMPD2 or SMPD4 or SMPD1 or ENPP7. PMID 10823942, 12885774, 37279. KEGG R02541; MetaNetX MNXR124176.
- ceramide pool + CoA + H+ -> sphingosine + acyl-CoA pool in the cytosol. MAR00758 (EC 2.3.1.24), encoded by CERS4 or CERS5 or CERS2 or CERS3 or CERS6 or CERS1. PMID 17713573, 1317856, 9655376. KEGG R01496.
- ATP + sphingosine -> ADP + H+ + sphingosine-1-phosphate in the cytosol. MAR00773 (EC 2.7.1.91), encoded by SPHK2 or DBP or SPHK1. PMID 10947957, 10751414, 10802064, 11410609, 2061324. KEGG R01926; MetaNetX MNXR104485, MNXR107234.
- H2O + sphingosine-1-phosphate -> Pi + sphingosine in the cytosol. MAR00775 (EC 3.1.3.4), encoded by PLPP1 or LPIN2 or LPIN3 or LPIN1 or PLPP2 or PLPP3. PMID 9705349. KEGG R06521; MetaNetX MNXR124367. Closed in the default model.
- sphingosine-1-phosphate -> ethanolamine-phosphate + hexadecenal in the cytosol. MAR00779 (EC 4.1.2.27), encoded by SGPL1. PMID 18558101, 11018465, 2061324, 5432798. KEGG R06516; MetaNetX MNXR104367, MNXR110314.
- ethanolamine-phosphate + hexadecanal -> sphinganine-1-phosphate in the cytosol. MAR00748 (EC 4.1.2.27), encoded by SGPL1. PMID 8558101, 11018465, 2061324, 5432798. KEGG R02464; MetaNetX MNXR104365.
- H+ + hexadecenal + NADPH -> hexadecanal + NADP+ in the cytosol. MAR00781 (EC 1.3.1.27), no gene assigned. KEGG R02463; MetaNetX MNXR105474, MNXR107525.
- ATP + ceramide pool -> ADP + ceramide-1P pool + H+ in the cytosol. MAR00760 (EC 2.7.1.138), encoded by CERK. PMID 11956206. KEGG R01495; MetaNetX MNXR124175.
- ceramide-1P pool + H2O -> ceramide pool + Pi in the cytosol. MAR00767 (EC 3.1.3.4), encoded by PLPP1 or LPIN2 or PLPPR2 or PLPPR4 or PLPPR3 or LPIN3 or LPIN1 or PLPP2 or PLPP5 or PLPP3 or PLPP4. PMID 8403799. KEGG R06522.
- ceramide pool + UDP-glucose -> glucosylceramide pool + H+ + UDP in the cytosol. MAR00761 (EC 2.4.1.80), encoded by UGCG. PMID 10856719. KEGG R01497.
- glucosylceramide pool + H2O -> ceramide pool + glucose in the cytosol. MAR00762 (EC 3.2.1.45), encoded by GBA2 or GBA1 or GBA3. PMID 12133002, 4475632, 5810070. KEGG R01498; MetaNetX MNXR124211.
- H2O + SM pool -> sphingosylphosphorylcholine + fatty acid pool in the cytosol. MAR08245, no gene assigned. MetaNetX MNXR104486. Closed in the default model.
- H2O + sphingosylphosphorylcholine -> H+ + phosphocholine + sphingosine in the cytosol. MAR08246 (EC 3.1.4.12), encoded by SMPD3 or SMPD2 or SMPD4 or SMPD1 or ENPP7. MetaNetX MNXR104451.
- dihydroceramide pool + NADP+ -> ceramide pool + H+ + NADPH in the cytosol. MAR08219, encoded by DEGS1 or DEGS2. MetaNetX MNXR97396.
- dihydroceramide pool + FAD -> ceramide pool + FADH2 in the cytosol. MAR08220, encoded by DEGS1 or DEGS2. MetaNetX MNXR97397.
- dihydroceramide pool + H+ + NADH + O2 -> ceramide pool + 2 H2O + NAD+ in the cytosol. RE2675C, no gene assigned. PMID 10722759, 10880336, 11937514, 8449895. MetaNetX MNXR103716. Closed in the default model.
- CDP-choline + ceramide pool -> CMP + H+ + SM pool in the endoplasmic reticulum. MAR00763 (EC 2.7.8.3), no gene assigned. PMID 10856719, 13610834. Closed in the default model.
- H2O + sphingosine-1-phosphate -> Pi + sphingosine in the extracellular. MAR00783 (EC 3.1.3.4), encoded by PLPP1 or PLPP2 or PLPP3. PMID 9705349. KEGG R06521; MetaNetX MNXR124944. Closed in the default model.
- glucosylceramide pool + UDP-galactose -> H+ + LacCer pool + UDP in the Golgi apparatus. MAR08147 (EC 2.4.1.-), encoded by B3GNT3. KEGG R03354; MetaNetX MNXR96197. Closed in the default model.
- LacCer pool + UDP-galactose -> globotriaosylceramide + H+ + UDP in the Golgi apparatus. MAR08148 (EC 2.4.1.228), encoded by A4GALT. KEGG R05960; MetaNetX MNXR95128.
- globotriaosylceramide + UDP-N-acetyl-D-galactosamine -> globoside + H+ + UDP in the Golgi apparatus. MAR08149 (EC 2.4.1.79), encoded by B3GALNT1. KEGG R05962; MetaNetX MNXR96155.
- globoside + UDP-galactose -> galactosylgloboside + H+ + UDP in the Golgi apparatus. MAR08150 (EC 2.4.1.-), encoded by B3GALT5. Rhea 41997, 41996; MetaNetX MNXR96165.
- galactosylgloboside + UDP-N-acetylglucosamine -> glcnac-gal-globoside + H+ + UDP in the Golgi apparatus. MAR08151 (EC 2.4.1.-), encoded by B3GNT3. MetaNetX MNXR96188. Closed in the default model.
- glcnac-gal-globoside + UDP-galactose -> gal-glcnac-gal-globoside + H+ + UDP in the Golgi apparatus. MAR08152 (EC 2.4.1.-), encoded by B3GNT3. MetaNetX MNXR96190. Closed in the default model.
- CMP-N-acetylneuraminate + galactosylgloboside -> CMP + H+ + sialyl-galactosylgloboside in the Golgi apparatus. MAR08155 (EC 2.4.99.4), encoded by ST3GAL1 or ST3GAL4 or ST3GAL2. MetaNetX MNXR104389.
- CMP-N-acetylneuraminate + sialyl-galactosylgloboside -> CMP + H+ + sialyl(1,3)-sialyl(2,6)-galactosylgloboside in the Golgi apparatus. MAR08156 (EC 2.4.99.-), encoded by ST6GALNAC2. MetaNetX MNXR104555.
- CMP-N-acetylneuraminate + sialyl-galactosylgloboside -> CMP + H+ + sialyl(2,3)-sialyl(2,6)-galactosylgloboside in the Golgi apparatus. MAR08159 (EC 2.4.99.-), encoded by ST6GALNAC2. MetaNetX MNXR104557.
- CMP-N-acetylneuraminate + sialyl-galactosylgloboside -> CMP + disialylgalactosylgloboside + H+ in the Golgi apparatus. MAR08162 (EC 2.4.99.8), encoded by ST8SIA1. MetaNetX MNXR104576.
- galactosylgloboside + GDP-L-fucose -> fucosyl-galactosylgloboside + GDP + H+ in the Golgi apparatus. MAR08221 (EC 2.4.1.69), encoded by FUT1 or FUT2. MetaNetX MNXR99723.
- globoside + N-acetylgalactosamine -> beta-GalNAc-globoside + H2O in the Golgi apparatus. MAR08194 (EC 2.4.1.-), encoded by B3GNT3. MetaNetX MNXR96192. Closed in the default model.
- globoside + UDP-N-acetyl-D-galactosamine -> alpha-GalNAc-globoside + H+ + UDP in the Golgi apparatus. MAR08198 (EC 2.4.1.88), encoded by GBGT1. MetaNetX MNXR100058.
- globotriaosylceramide + UDP-galactose -> galthcrm heparan sulfate + H+ + UDP in the Golgi apparatus. MAR08249 (EC 2.4.1.-), encoded by B3GNT3. MetaNetX MNXR96185. Closed in the default model.
- galthcrm heparan sulfate + UDP-galactose -> galgalthcrm heparan sulfate + H+ + UDP in the Golgi apparatus. MAR08250 (EC 2.4.1.-), encoded by B3GNT3. MetaNetX MNXR96186. Closed in the default model.
- galgalthcrm heparan sulfate + UDP-galactose -> galgalgalthcrm heparan sulfate + H+ + UDP in the Golgi apparatus. MAR08251 (EC 2.4.1.-), encoded by B3GNT3. MetaNetX MNXR96187. Closed in the default model.
- LacCer pool + UDP-N-acetyl-D-galactosamine -> GA2 + H+ + UDP in the Golgi apparatus. MAR08165 (EC 2.4.1.92), encoded by B4GALNT1. KEGG R05938; MetaNetX MNXR99980. Closed in the default model.
- GA2 + UDP-galactose -> GA1 + H+ + UDP in the Golgi apparatus. MAR08166 (EC 2.4.1.62), encoded by B3GALT4. KEGG R05956; MetaNetX MNXR96157.
- CMP-N-acetylneuraminate + GA1 -> CMP + GM1b + H+ in the Golgi apparatus. MAR08167 (EC 2.4.99.4), encoded by ST3GAL1 or ST3GAL4 or ST3GAL2. KEGG R05957; MetaNetX MNXR104543.
- CMP-N-acetylneuraminate + GM1b -> CMP + GD1alpha + H+ in the Golgi apparatus. MAR08168 (EC 2.4.99.-, 2.4.99.7), encoded by ST6GALNAC5 or ST6GALNAC4 or ST6GALNAC6 or ST6GALNAC3. MetaNetX MNXR104571.
- CMP-N-acetylneuraminate + GD1alpha -> CMP + GT1aalpha + H+ in the Golgi apparatus. MAR08169 (EC 2.4.99.-), encoded by ST6GALNAC2. MetaNetX MNXR104563.
- CMP-N-acetylneuraminate + GT1aalpha -> CMP + GQ1balpha + H+ in the Golgi apparatus. MAR08170 (EC 2.4.99.-), encoded by ST6GALNAC2. MetaNetX MNXR104565.
- CMP-N-acetylneuraminate + GM1b -> CMP + GD1c + H+ in the Golgi apparatus. MAR08171 (EC 2.4.99.-), encoded by ST8SIA5. PMID 9199191. KEGG R05958; MetaNetX MNXR104586.
- CMP-N-acetylneuraminate + GA2 -> CMP + GM2alpha + H+ in the Golgi apparatus. MAR08172 (EC 2.4.99.-), encoded by ST6GALNAC2. MetaNetX MNXR104559.
- GM2alpha + UDP-galactose -> GM1alpha + H+ + UDP in the Golgi apparatus. MAR08173 (EC 2.4.1.-), encoded by B3GNT3. MetaNetX MNXR96193.
- CMP-N-acetylneuraminate + GM1alpha -> CMP + GD1beta + H+ in the Golgi apparatus. MAR08174 (EC 2.4.99.-), encoded by ST6GALNAC2. MetaNetX MNXR104561.
- CMP-N-acetylneuraminate + LacCer pool -> CMP + GM3 + H+ in the Golgi apparatus. MAR08184 (EC 2.4.99.9), encoded by ST3GAL5. KEGG R05937; MetaNetX MNXR104391.
- CMP-N-acetylneuraminate + GM3 -> CMP + GD3 + H+ in the Golgi apparatus. MAR08179, encoded by ST8SIA1. KEGG R05940; MetaNetX MNXR104578.
- CMP-N-acetylneuraminate + GD3 -> CMP + GT3 + H+ in the Golgi apparatus. MAR08180 (EC 2.4.99.-), encoded by ST8SIA5. PMID 9199191. KEGG R05947; MetaNetX MNXR104580.
- GT3 + UDP-N-acetyl-D-galactosamine -> GT2 + H+ + UDP in the Golgi apparatus. MAR08192 (EC 2.4.1.92), encoded by B4GALNT1. KEGG R05952; MetaNetX MNXR99995.
- GT2 + UDP-galactose -> GT1c + H+ + UDP in the Golgi apparatus. MAR08187 (EC 2.4.1.62), encoded by B3GALT4. KEGG R05953; MetaNetX MNXR96163.
- CMP-N-acetylneuraminate + GT1c -> CMP + GQ1c + H+ in the Golgi apparatus. MAR08176 (EC 2.4.99.-), encoded by ST6GALNAC2. KEGG R05954; MetaNetX MNXR104567.
- CMP-N-acetylneuraminate + GQ1c -> CMP + GP1c + H+ in the Golgi apparatus. MAR08177 (EC 2.4.99.-), encoded by ST8SIA5. PMID 1606358. MetaNetX MNXR104569. Closed in the default model.
- CMP-N-acetylneuraminate + GQ1c -> CMP + GP1calpha + H+ in the Golgi apparatus. MAR08183 (EC 2.4.99.-), encoded by ST8SIA5. MetaNetX MNXR104588.
- acetyl-CoA + GT3 -> 9-O-acetylated-GT3 + CoA in the Golgi apparatus. MAR08228, encoded by SLC33A1. MetaNetX MNXR99623.
- GD3 + UDP-N-acetyl-D-galactosamine -> GD2 + H+ + UDP in the Golgi apparatus. MAR08191 (EC 2.4.1.92), encoded by B4GALNT1. KEGG R05946; MetaNetX MNXR99985.
- GD2 + UDP-galactose -> GD1b + H+ + UDP in the Golgi apparatus. MAR08186 (EC 2.4.1.62), encoded by B3GALT4. KEGG R05948; MetaNetX MNXR96161.
- CMP-N-acetylneuraminate + GD1b -> CMP + GT1b + H+ in the Golgi apparatus. MAR08189 (EC 2.4.99.4), encoded by ST3GAL1 or ST3GAL4 or ST3GAL2. KEGG R05949; MetaNetX MNXR104547.
- CMP-N-acetylneuraminate + GT1b -> CMP + GQ1balpha + H+ in the Golgi apparatus. MAR08178 (EC 2.4.99.-), encoded by ST6GALNAC6. KEGG R05951; MetaNetX MNXR104574.
- CMP-N-acetylneuraminate + GT1b -> CMP + GQ1b + H+ in the Golgi apparatus. MAR08181 (EC 2.4.99.-), encoded by ST8SIA5. PMID 9199191. KEGG R05950; MetaNetX MNXR104582. Closed in the default model.
- acetyl-CoA + GD3 -> 9-O-acetylated-GD3 + CoA in the Golgi apparatus. MAR08226, encoded by SLC33A1. MetaNetX MNXR100038.
- GM3 + UDP-N-acetyl-D-galactosamine -> GM2 + H+ + UDP in the Golgi apparatus. MAR08190 (EC 2.4.1.92), encoded by B4GALNT1. KEGG R05939; MetaNetX MNXR99982. Closed in the default model.
- GM2 + UDP-galactose -> GM1 + H+ + UDP in the Golgi apparatus. MAR08185 (EC 2.4.1.62), encoded by B3GALT4. KEGG R05941; MetaNetX MNXR96159.
- CMP-N-acetylneuraminate + GM1 -> CMP + GD1a + H+ in the Golgi apparatus. MAR08188 (EC 2.4.99.4), encoded by ST3GAL1 or ST3GAL4 or ST3GAL2. KEGG R05942; MetaNetX MNXR104545.
- CMP-N-acetylneuraminate + GD1a -> CMP + GT1aalpha + H+ in the Golgi apparatus. MAR08175 (EC 2.4.99.-), encoded by ST6GALNAC6. KEGG R05945; MetaNetX MNXR104573.
- CMP-N-acetylneuraminate + GD1a -> CMP + GT1a + H+ in the Golgi apparatus. MAR08182 (EC 2.4.99.-), encoded by ST8SIA5. PMID 9199191. KEGG R05943; MetaNetX MNXR104584. Closed in the default model.
- beta-GalNAc-globoside + H+ + UDP -> globoside + UDP-N-acetyl-D-galactosamine in the lysosome. MAR08197, no gene assigned. MetaNetX MNXR101901. Closed in the default model.
- alpha-GalNAc-globoside + H+ + UDP -> globoside + UDP-N-acetyl-D-galactosamine in the lysosome. MAR08201 (EC 3.2.1.49), encoded by NAGA. MetaNetX MNXR100055.
- H2O + LacCer pool -> galactose + glucosylceramide pool in the lysosome. MAR00786 (EC 3.2.1.23), encoded by LCT and GLB1L and GLB1 and TMPPE. KEGG R03355; MetaNetX MNXR124161. Closed in the default model.
- D-galactosyl-N-acylsphingosine + PAPS -> H+ + PAP + sulfatide galactocerebroside in the Golgi apparatus. MAR08206 (EC 2.8.2.11), encoded by GAL3ST1. MetaNetX MNXR99929.
- H2O + sulfatide galactocerebroside -> D-galactosyl-N-acylsphingosine + H+ + sulfate in the lysosome. MAR08209, encoded by ARSA. MetaNetX MNXR95959.
- D-galactosyl-N-acylsphingosine + H2O -> ceramide pool + galactose in the lysosome. MAR08210 (EC 3.2.1.46), encoded by GALC. KEGG R03617; MetaNetX MNXR99966.
- ceramide pool + H2O -> sphingosine + fatty acid pool in the lysosome. MAR08211, encoded by ASAH1. KEGG R01494; MetaNetX MNXR96040.
- digalactosylceramide + PAPS -> digalactosylceramidesulfate + H+ + PAP in the Golgi apparatus. MAR08212 (EC 2.8.2.11), encoded by GAL3ST1. KEGG R05105; MetaNetX MNXR99929. Closed in the default model.
- digalactosylceramide + H2O -> D-galactosyl-N-acylsphingosine + galactose in the lysosome. MAR08217 (EC 3.2.1.22), encoded by GLA. KEGG R04019; MetaNetX MNXR100150.
- acetyl-CoA + GD3 -> 9-O-acetylated-GD3 + CoA in the cytosol. MAR08224, encoded by SLC33A1. MetaNetX MNXR100038.
- acetyl-CoA + GT3 -> 9-O-acetylated-GT3 + CoA in the cytosol. MAR08227, encoded by SLC33A1. MetaNetX MNXR100040.
- H2O + sphinganine-1-phosphate -> Pi + sphinganine in the endoplasmic reticulum. MAR08233 (EC 3.1.3.-), encoded by SGPP1. KEGG R06520; MetaNetX MNXR104280.
- H2O + sphingosine-1-phosphate -> Pi + sphingosine in the endoplasmic reticulum. MAR08235 (EC 3.1.3.-), encoded by SGPP1. KEGG R06521; MetaNetX MNXR104282.
- H2O + sphingosine-1-phosphate -> ethanolamine-phosphate + H+ + palmitate in the endoplasmic reticulum. MAR08238 (EC 4.1.2.27), encoded by SGPL1. MetaNetX MNXR104366.
- ceramide pool + UDP-glucose -> glucosylceramide pool + H+ + UDP in the endoplasmic reticulum. MAR08248 (EC 2.4.1.80), encoded by UGCG. KEGG R01497; MetaNetX MNXR105082.
- glucosylceramide pool + UDP-galactose -> H+ + LacCer pool + UDP in the endoplasmic reticulum. MAR00765 (EC 2.4.1.-), encoded by GLT8D1 or B4GALT7 or PIGV or PIGB or POMGNT1 or B4GALT1 or UGGT2 or GALNTL5 or GALNT7 or B4GALT2 or A4GNT or B4GALT6 or PIGZ or GLT8D2 or B4GALT4 or GCNT7 or STT3A or UGGT1 or B4GALNT3 or PIGM or OGT or GBGT1 or B3GNT7 or B4GALT5 or B4GALT3 or B3GALT2 or B3GALNT2 or POGLUT1 or STT3B or B4GALNT2 or MGAT5B or B3GNT2 or B3GALT1 or FUT9 or POFUT3 or QTGAL or B3GNT4 or B3GNT5 or B3GNT8 or B3GNT3 or FUT7 or B4GALNT4 or B3GALT5 or B3GLCT or ALG1L1P or FUT4 or POFUT4 or B3GNT6 or GLT6D1 or MGAT4D or B3GNT9 or ALG1L2. PMID 10856719. KEGG R03354.
- UDP-N-acetyl-D-galactosamine + Galactosyl Glucosyl Ceramide -> GA2 + H+ + UDP in the Golgi apparatus. Beta-1, 4 N-Acetylgalactosaminyltransferase (EC 2.4.1.92), encoded by B4GALNT1. PMID 1601877, 8702839. MetaNetX MNXR99976.
- H2O + Ganglioside Gm1 -> galactose + GM2 in the lysosome. Beta-Galactosidase, Lysosomal, encoded by CTSA or GALNS or GLB1 or GM2A or PSAP or NEU1.
- GM2 + H2O -> GM3 + N-acetylgalactosamine in the lysosome. Hexosaminidase A, Lysosomal, encoded by HEXB and GM2A and HEXA.
- GM3 + H2O -> N-acetylneuraminate + Galactosyl Glucosyl Ceramide in the lysosome. Sialidase, Lysosomal (Neu1), encoded by CTSA and GALNS and GLB1 and NEU1.
- H2O + GA1 -> galactose + GA2 in the lysosome. Beta-Galactosidase, Lysosomal, encoded by CTSA or GALNS or GLB1 or GM2A or PSAP or NEU1.
- H2O + GA2 -> N-acetylgalactosamine + Galactosyl Glucosyl Ceramide in the lysosome. Hexosaminidase A;Lysosomal Or Hexosaminidase B;Lysosomal, encoded by (HEXB and GM2A and HEXA) or (HEXB and GM2A).
- H2O + GD1b -> galactose + GD2 in the lysosome. Beta-Galactosidase, Lysosomal, encoded by GLB1.
- H2O + GD2 -> N-acetylgalactosamine + GD3 in the lysosome. Hexosaminidase A, Lysosomal, encoded by HEXB and HEXA.
- globotriaosylceramide + H2O -> galactose + Galactosyl Glucosyl Ceramide in the lysosome. Alpha-Galactosidase, Lysosomal, encoded by GLA and PSAP.
- GD1a + H2O -> N-acetylneuraminate + Ganglioside Gm1 in the cytosol. Sialidase, Cytosol (Neu2), encoded by NEU2. Closed in the default model.
- H2O + Ganglioside Gm1 -> GA1 + N-acetylneuraminate in the cytosol. Sialidase, Cytosol (Neu2), encoded by NEU2. Closed in the default model.
- GD1b + H2O -> N-acetylneuraminate + Ganglioside Gm1 in the cytosol. Sialidase, Cytosol (Neu2), encoded by NEU2. Closed in the default model.
- GD1c + H2O -> N-acetylneuraminate + GM1b in the extracellular. Sialidase, Plasma Membrane (Neu3), no gene assigned.
- H2O + GM1b -> N-acetylneuraminate + GA1 in the extracellular. Sialidase, Plasma Membrane (Neu3), encoded by NEU3.
- H2O + GD1a -> N-acetylneuraminate + Ganglioside Gm1 in the extracellular. Sialidase, Plasma Membrane (Neu3), encoded by NEU3.
- GQ1b + H2O -> N-acetylneuraminate + GT1b in the extracellular. Sialidase, Plasma Membrane (Neu3), encoded by NEU3.
- H2O + GT1b -> N-acetylneuraminate + GD1b in the extracellular. Sialidase, Plasma Membrane (Neu3), encoded by NEU3.
- H2O + GD1b -> N-acetylneuraminate + Ganglioside Gm1 in the extracellular. Sialidase, Plasma Membrane (Neu3), encoded by NEU3.
- H2O + GD2 -> GM2 + N-acetylneuraminate in the extracellular. Sialidase, Plasma Membrane (Neu3), encoded by NEU3.
- H2O + GM2 -> N-acetylgalactosamine + GM3 in the extracellular. Hexosaminidase A, Plasma Membrane, encoded by HEXB and GM2A and HEXA.
- H2O + GM3 -> N-acetylneuraminate + Galactosyl Glucosyl Ceramide in the extracellular. Sialidase, Plasma Membrane (Neu3), encoded by NEU3.
- H2O + Galactosyl Glucosyl Ceramide -> galactose + glucosylceramide pool in the extracellular. Beta-Galactosidase, Plasma Membrane, encoded by GLB1.
- galactose + glucosylceramide pool -> H2O + LacCer pool in the extracellular. MAR00766 (EC 3.2.1.23), encoded by LCT or GLB1L or GLB1. PMID 12133002, 4475632, 5810070.
- glucosylceramide pool + H2O -> glucose + ceramide pool in the extracellular. Beta-Glucosidase, Plasma Membrane (Gba2), encoded by GBA2.
- ceramide pool [extracellular] -> ceramide pool [cytosol]. Ceramide Diffusion, no gene assigned. Closed in the default model.
- PC-LD pool + ceramide pool -> SM pool + 1,2-diacylglycerol-LD-PC pool in the extracellular. Sphingomyelin Synthase 2, encoded by SGMS2. Closed in the default model.
- GM3 + CMP-N-acetylneuraminate -> CMP + H+ + GD3 in the extracellular. Alpha-N-Acetylneuraminate Alpha-2, 8-Sialyltransferase, encoded by ST8SIA4.
- H2O + GD3 -> N-acetylneuraminate + GM3 in the extracellular. Sialidase, Plasma Membrane (Neu3), encoded by NEU3.
- ceramide pool + PC-LD pool -> SM pool + 1,2-diacylglycerol-LD-PC pool in the Golgi apparatus. MAR00735 (EC 2.7.8.27), encoded by SGMS2 or SGMS1. PMID 17449912, 14976195, 14685263, 4339164, 4817756. KEGG R08969; MetaNetX MNXR124952.
- H2O + SM pool -> ceramide pool + H+ + phosphocholine in the Golgi apparatus. MAR08242 (EC 3.1.4.12), encoded by SMPD3. KEGG R02541; MetaNetX MNXR104449.
- ceramide pool + PC-LD pool -> SM pool + 1,2-diacylglycerol-LD-PC pool in the nucleus. Sphingomyelin Synthase, no gene assigned.
- H2O + SM pool -> H+ + ceramide pool + phosphocholine in the nucleus. Neutral Sphingomyelinase, encoded by SMPD3.

Genes: SGMS2, SGMS1, SPTLC1, SPTLC2, SPTLC3, KDSR, SPHK2, DBP, SPHK1, PLPP1, LPIN2, LPIN3, LPIN1, PLPP2, PLPP3, SGPL1, CERS4, CERS5, CERS2, CERS3, CERS6, CERS1, ACER3, ASAH1, ACER1, ACER2, ASAH2, DEGS1, DEGS2, CERK, UGCG, GBA2, GBA1, GBA3, GLT8D1, B4GALT7, PIGV, PIGB, POMGNT1, B4GALT1, UGGT2, GALNTL5, GALNT7, B4GALT2, A4GNT, B4GALT6, PIGZ, GLT8D2, B4GALT4, GCNT7, STT3A, UGGT1, B4GALNT3, PIGM, OGT, GBGT1, B3GNT7, B4GALT5, B4GALT3, B3GALT2, B3GALNT2, POGLUT1, STT3B, B4GALNT2, MGAT5B, B3GNT2, B3GALT1, FUT9, POFUT3, QTGAL, B3GNT4, B3GNT5, B3GNT8, B3GNT3, FUT7, B4GALNT4, B3GALT5, B3GLCT, ALG1L1P, FUT4, POFUT4, B3GNT6, GLT6D1, MGAT4D, B3GNT9, ALG1L2, LCT, GLB1L, GLB1, PLPPR2, PLPPR4, PLPPR3, PLPP5, PLPP4, SMPD3, SMPD2, SMPD4, SMPD1, ENPP7, A4GALT, B3GALNT1, ST3GAL1, ST3GAL4, ST3GAL2, ST6GALNAC2, ST8SIA1, B4GALNT1, B3GALT4, ST6GALNAC5, ST6GALNAC4, ST6GALNAC6, ST6GALNAC3, ST8SIA5, ST3GAL5, NAGA, TMPPE, GAL3ST1, ARSA, GALC, GLA, FUT1, FUT2, SLC33A1, SGPP1, CTSA, GALNS, GM2A, PSAP, NEU1, HEXB, HEXA, NEU2, NEU3, ST8SIA4